A KEGG organism pathway
Organism: Idiomarina sp. PL1-037 (Prokaryotes > Bacteria > other Gammaproteobacteria > Idiomarina)
Derived from the reference map by orthology, which does not show that the pathway is active here.

Reaction sequence 1
1) UDP-glucose => UDP-glucuronate. UDP-glucose + H2O + 2 NAD+ <=> UDP-glucuronate + 2 NADH + 2 H+ (R00286, EC 1.1.1.22). Catalysed by UDPglucose 6-dehydrogenase: U0358_02845, U0358_02900.
2) UDP-glucuronate <=> UDP-D-galacturonate (R01385, EC 5.1.3.6). Catalysed by UDP-glucuronate 4-epimerase: U0358_02840, U0358_02895.

Further reactions
D-Glucuronolactone <=> D-Glucarate. D-Glucuronolactone + NAD+ + 2 H2O <=> D-Glucarate + NADH + H+ (R02957, EC 1.2.1.3). Catalysed by aldehyde dehydrogenase (NAD+): U0358_10215.
2,5-Dioxopentanoate <=> 2-Oxoglutarate. 2,5-Dioxopentanoate + NADP+ + H2O <=> 2-Oxoglutarate + NADPH + H+ (R00264, EC 1.2.1.3). Catalysed by aldehyde dehydrogenase (NAD+): U0358_10215.

This pathway is Ascorbate and aldarate metabolism - Idiomarina sp. PL1-037.
KEGG pathway idp00053
Class: Metabolism > Carbohydrate metabolism

Modules complete in this genome
UDP-GlcA/GalA biosynthesis, UDP-Glc => UDP-GlcA => UDP-GalA (M00999)
